One subsystem of S77_minglc_871_04-11-2021 (andreas-wagner-uzh/community-assembly-2022), a genome-scale metabolic model of an organism or community that the file does not name: 10 reactions.
The model file names no subsystems; reactions are grouped by the subsystem or pathway that their identifiers have in BiGG, VMH, KEGG or MetaCyc, so a group may be only a fragment of its pathway.

1. L-Cystathionine Lysteine-lyase (deaminating)
   H2O + (2R)-2-azaniumyl-4-{[(2R)-2-azaniumyl-2-carboxylatoethyl]sulfanyl}butanoate -> NH3 + L-Cysteine + 2-Oxobutyrate  (cytosol)

2. L-Serine hydro-lyase (adding indoleglycerol-phosphate)
   L-Serine + 3ig3p -> H2O + L-Tryptophan + Glyceraldehyde3-phosphate  (cytosol)

3. L-Serine hydro-lyase (adding homocysteine)
   L-Serine + H2S -> H2O + L-Cysteine  (cytosol)

4. L-serine ammonia-lyase
   L-Serine <-> NH3 + Pyruvate  (cytosol)

5. L-Serine:pyruvate aminotransferase
   Pyruvate + L-Serine <-> L-Alanine + hpyr  (cytosol)

6. D-serine ammonia-lyase
   ser-D <-> NH3 + Pyruvate  (cytosol)

7. S-Adenosyl-L-methionine:glycine methyltransferase
   S-Adenosyl-L-methionine + Glycine <-> S-Adenosyl-homocysteine + sarcs  (cytosol)

8. Choline:oxygen 1-oxidoreductase
   O2 + chol -> H2O2 + betald  (cytosol)

9. L-Arginine:glycine amidinotransferase
   Glycine + L-Arginine -> Ornithine + Glycocyamine  (cytosol)

10. Succinyl-CoA:glycine C-succinyl-transferase(decarboxylating)
   Glycine + Succinyl-CoA -> CoA + CO2 + 5aop  (cytosol)

Subsystem: Glycine, serine and threonine metabolism